One subsystem of MJR8396C (wtscott31/megasphaera-mjr8396c-gem), a genome-scale metabolic model of an organism or community that the file does not name: 3 reactions and 1 gene.

1. Maltose alpha-D-glucosylmutase, EC 5.4.99.16
   Maltose <=> TRHL  (cytosol)
   Genes: KQ958143_1_77
   KEGG R01557, R06218; MetaNetX MNXR101757

2. Maltose alpha-D-glucosylmutase, EC 5.4.99.16
   alpha-Maltose <=> TRHL  (cytosol)
   Genes: KQ958143_1_77

3. Maltose alpha-D-glucosylmutase, EC 5.4.99.16
   beta-Maltose <=> TRHL  (cytosol)
   Genes: KQ958143_1_77

Subsystem: trehalose biosynthesis IV